# Biosynthesis of cofactors - Rhodobacteraceae bacterium SC52 (part 2 of 2)
KEGG pathway faq01240
Organism: Rhodobacteraceae bacterium SC52 (Prokaryotes > Bacteria > Alphaproteobacteria > unclassified Paracoccaceae)
Genes are placed on KEGG's reference pathway by orthology. The organism may not use every step.
Only part of this genome's gene assignments is listed here.

Pimeloyl-ACP biosynthesis, BioC-BioH pathway, malonyl-ACP => pimeloyl-ACP (module M00572, partly present):
2) Malonyl-[acp] methyl ester => 3-Ketoglutaryl-[acp] methyl ester. Malonyl-[acp] methyl ester + Malonyl-[acyl-carrier protein] <=> 3-Ketoglutaryl-[acp] methyl ester + CO2 + Acyl-carrier protein (R10115, EC 2.3.1.179, 2.3.1.41). Catalysed by 3-oxoacyl-[acyl-carrier-protein] synthase I: fabB (G5B39_05940); 3-oxoacyl-[acyl-carrier-protein] synthase II: fabF (G5B39_06510).
3) 3-Ketoglutaryl-[acp] methyl ester => 3-Hydroxyglutaryl-[acp] methyl ester. 3-Ketoglutaryl-[acp] methyl ester + NADPH + H+ <=> 3-Hydroxyglutaryl-[acp] methyl ester + NADP+ (R10116, EC 1.1.1.100). Catalysed by 3-oxoacyl-[acyl-carrier protein] reductase: fabG (G5B39_07325), G5B39_14915.
4) 3-Hydroxyglutaryl-[acp] methyl ester => Enoylglutaryl-[acp] methyl ester. 3-Hydroxyglutaryl-[acp] methyl ester <=> Enoylglutaryl-[acp] methyl ester + H2O (R10117, EC 4.2.1.59). Catalysed by 3-hydroxyacyl-[acyl-carrier-protein] dehydratase: fabZ (G5B39_06215).
5) Enoylglutaryl-[acp] methyl ester => Glutaryl-[acp] methyl ester. Enoylglutaryl-[acp] methyl ester + NADPH + H+ <=> Glutaryl-[acp] methyl ester + NADP+ (R10118, EC 1.3.1.10). Catalysed by enoyl-[acyl-carrier protein] reductase I: G5B39_05935, fabI (G5B39_12100), fabI (G5B39_17075).
6) Glutaryl-[acp] methyl ester => 3-Ketopimeloyl-[acp] methyl ester. Glutaryl-[acp] methyl ester + Malonyl-[acyl-carrier protein] <=> 3-Ketopimeloyl-[acp] methyl ester + CO2 + Acyl-carrier protein (R10119, EC 2.3.1.179, 2.3.1.41). Catalysed by 3-oxoacyl-[acyl-carrier-protein] synthase I: fabB; 3-oxoacyl-[acyl-carrier-protein] synthase II: fabF.
7) 3-Ketopimeloyl-[acp] methyl ester => 3-Hydroxypimeloyl-[acp] methyl ester. 3-Ketopimeloyl-[acp] methyl ester + NADPH + H+ <=> 3-Hydroxypimeloyl-[acp] methyl ester + NADP+ (R10120, EC 1.1.1.100). Catalysed by 3-oxoacyl-[acyl-carrier protein] reductase: fabG, G5B39_14915.
8) 3-Hydroxypimeloyl-[acp] methyl ester => Enoylpimeloyl-[acp] methyl ester. 3-Hydroxypimeloyl-[acp] methyl ester <=> Enoylpimeloyl-[acp] methyl ester + H2O (R10121, EC 4.2.1.59). Catalysed by 3-hydroxyacyl-[acyl-carrier-protein] dehydratase: fabZ.
9) Enoylpimeloyl-[acp] methyl ester => Pimeloyl-[acyl-carrier protein] methyl ester. Enoylpimeloyl-[acp] methyl ester + NADPH + H+ <=> Pimeloyl-[acyl-carrier protein] methyl ester + NADP+ (R10122, EC 1.3.1.10). Catalysed by enoyl-[acyl-carrier protein] reductase I: G5B39_05935, fabI.
10) Pimeloyl-[acyl-carrier protein] methyl ester => Pimeloyl-[acyl-carrier protein]. Reaction R09725.

Tetrahydrofolate biosynthesis, mediated by ribA and trpF, GTP => THF (module M00840, partly present):
1) GTP => 2,5-Diamino-6-(5-phospho-D-ribosylamino)pyrimidin-4(3H)-one. Reaction R00425 (ribA, ribB), as in step 1 of module M00125.
2) 2,5-Diamino-6-(5-phospho-D-ribosylamino)pyrimidin-4(3H)-one => Dihydroneopterin phosphate. Reaction R11072.
3) Dihydroneopterin phosphate => 7,8-Dihydroneopterin. Reaction R04621.
4) 7,8-Dihydroneopterin => 6-(Hydroxymethyl)-7,8-dihydropterin. 7,8-Dihydroneopterin <=> Glycolaldehyde + 6-(Hydroxymethyl)-7,8-dihydropterin (R03504, EC 4.1.2.25). Catalysed by 7,8-dihydroneopterin aldolase/epimerase/oxygenase: G5B39_11010.
5) 6-(Hydroxymethyl)-7,8-dihydropterin => 6-Hydroxymethyl-7,8-dihydropterin diphosphate. ATP + 6-(Hydroxymethyl)-7,8-dihydropterin <=> AMP + 6-Hydroxymethyl-7,8-dihydropterin diphosphate (R03503, EC 2.7.6.3). Catalysed by 2-amino-4-hydroxy-6-hydroxymethyldihydropteridine diphosphokinase: folK (G5B39_01050).
6) From the product of step 4: 6-(Hydroxymethyl)-7,8-dihydropterin => Dihydropteroate. 6-(Hydroxymethyl)-7,8-dihydropterin + 4-Aminobenzoate <=> Dihydropteroate + H2O (R03066, EC 2.5.1.15). Catalysed by dihydropteroate synthase: folP (G5B39_11005).
7) From the product of step 5: 6-Hydroxymethyl-7,8-dihydropterin diphosphate => Dihydropteroate. 6-Hydroxymethyl-7,8-dihydropterin diphosphate + 4-Aminobenzoate <=> Diphosphate + Dihydropteroate (R03067, EC 2.5.1.15). Catalysed by dihydropteroate synthase: folP.
8) Dihydropteroate => Dihydrofolate. ATP + Dihydropteroate + L-Glutamate <=> ADP + Orthophosphate + Dihydrofolate (R02237, EC 6.3.2.12, 6.3.2.17). Catalysed by dihydrofolate synthase / folylpolyglutamate synthase: G5B39_02430.
9) Dihydrofolate <=> Tetrahydrofolate. Tetrahydrofolate + NAD+ <=> Dihydrofolate + NADH + H+ (R00936, EC 1.5.1.3). Catalysed by dihydrofolate reductase: G5B39_08470. Alternatively: Tetrahydrofolate + NADP+ <=> Dihydrofolate + NADPH + H+ (R00939, EC 1.5.1.3). Catalysed by dihydrofolate reductase: G5B39_08470.

De novo pyrimidine biosynthesis, glutamine (+ PRPP) => UMP (module M00051, partly present):
1) L-Glutamine => Carbamoyl phosphate. 2 ATP + L-Glutamine + HCO3- + H2O <=> 2 ADP + Orthophosphate + L-Glutamate + Carbamoyl phosphate (R00575, EC 6.3.5.5). Catalysed by carbamoyl-phosphate synthase large subunit: carB (G5B39_02665); carbamoyl-phosphate synthase small subunit: carA (G5B39_10955).
2) Carbamoyl phosphate => N-Carbamoyl-L-aspartate. Carbamoyl phosphate + L-Aspartate <=> Orthophosphate + N-Carbamoyl-L-aspartate (R01397, EC 2.1.3.2). Catalysed by aspartate carbamoyltransferase catalytic subunit: G5B39_07105.
3) N-Carbamoyl-L-aspartate => (S)-Dihydroorotate. (S)-Dihydroorotate + H2O <=> N-Carbamoyl-L-aspartate (R01993, EC 3.5.2.3). Catalysed by dihydroorotase: G5B39_07090, pyrC (G5B39_10830).
4) (S)-Dihydroorotate => Orotate. (S)-Dihydroorotate + Quinone <=> Orotate + Hydroquinone (R01868, EC 1.3.5.2). Catalysed by dihydroorotate dehydrogenase: G5B39_00335.
5) Orotate + 5-Phospho-alpha-D-ribose 1-diphosphate => Orotidine 5'-phosphate. Orotidine 5'-phosphate + Diphosphate <=> Orotate + 5-Phospho-alpha-D-ribose 1-diphosphate (R01870, EC 2.4.2.10). Catalysed by orotate phosphoribosyltransferase: G5B39_10835.
6) Orotidine 5'-phosphate => UMP. Orotidine 5'-phosphate <=> UMP + CO2 (R00965, EC 4.1.1.23). Catalysed by orotidine-5'-phosphate decarboxylase: pyrF (G5B39_03780).

Ubiquinone biosynthesis, prokaryotes, chorismate (+ polyprenyl-PP) => ubiquinol (module M00117, partly present):
1) Chorismate <=> 4-Hydroxybenzoate. Reaction R01302.
2) 4-Hydroxybenzoate + all-trans-Polyprenyl diphosphate => 4-Hydroxy-3-polyprenylbenzoate. all-trans-Polyprenyl diphosphate + 4-Hydroxybenzoate <=> 4-Hydroxy-3-polyprenylbenzoate + Diphosphate (R05000, EC 2.5.1.39). Catalysed by 4-hydroxybenzoate polyprenyltransferase: G5B39_04455.
3) 4-Hydroxy-3-polyprenylbenzoate => 2-Polyprenylphenol. Reaction R04985.
4) 2-Polyprenylphenol => 2-Polyprenyl-6-hydroxyphenol. Reaction R08768.
5) 2-Polyprenyl-6-hydroxyphenol => 2-Polyprenyl-6-methoxyphenol. 2-Polyprenyl-6-hydroxyphenol + S-Adenosyl-L-methionine <=> 2-Polyprenyl-6-methoxyphenol + S-Adenosyl-L-homocysteine (R08769, EC 2.1.1.222). Catalysed by 2-polyprenyl-6-hydroxyphenyl methylase / 3-demethylubiquinone-9 3-methyltransferase: ubiG (G5B39_01775).
6) 2-Polyprenyl-6-methoxyphenol => 2-Methoxy-6-all-trans-polyprenyl-1,4-benzoquinol. 2-Polyprenyl-6-methoxyphenol + Oxygen <=> 2-Methoxy-6-all-trans-polyprenyl-1,4-benzoquinol + H2O (R12658, EC 1.14.13.-). Catalysed by 2-octaprenyl-6-methoxyphenol hydroxylase: G5B39_03495.
7) 2-Methoxy-6-all-trans-polyprenyl-1,4-benzoquinol => 5-Methoxy-2-methyl-3-(all-trans-polyprenyl)benzene-1,4-diol. S-Adenosyl-L-methionine + 2-Methoxy-6-all-trans-polyprenyl-1,4-benzoquinol <=> S-Adenosyl-L-homocysteine + 5-Methoxy-2-methyl-3-(all-trans-polyprenyl)benzene-1,4-diol (R09737, EC 2.1.1.201). Catalysed by demethylmenaquinone methyltransferase / 2-methoxy-6-polyprenyl-1,4-benzoquinol methylase: ubiE (G5B39_02275).
8) 5-Methoxy-2-methyl-3-(all-trans-polyprenyl)benzene-1,4-diol => 3-Demethylubiquinol. Reaction R12067.
9) 3-Demethylubiquinol => Ubiquinol. S-Adenosyl-L-methionine + 3-Demethylubiquinol <=> S-Adenosyl-L-homocysteine + Ubiquinol (R12657, EC 2.1.1.64). Catalysed by 2-polyprenyl-6-hydroxyphenyl methylase / 3-demethylubiquinone-9 3-methyltransferase: ubiG.

Pyridoxal phosphate biosynthesis, erythrose-4P => pyridoxal-P (module M00124, partly present):
1) D-Erythrose 4-phosphate <=> 4-Phospho-D-erythronate. Reaction R01825.
2) 4-Phospho-D-erythronate <=> 2-Oxo-3-hydroxy-4-phosphobutanoate. Reaction R04210.
3) 2-Oxo-3-hydroxy-4-phosphobutanoate <=> O-Phospho-4-hydroxy-L-threonine. O-Phospho-4-hydroxy-L-threonine + 2-Oxoglutarate <=> 2-Oxo-3-hydroxy-4-phosphobutanoate + L-Glutamate (R05085, EC 2.6.1.52). Catalysed by phosphoserine aminotransferase: G5B39_02550, serC (G5B39_16045).
4) O-Phospho-4-hydroxy-L-threonine => 2-Amino-3-oxo-4-phosphonooxybutyrate. O-Phospho-4-hydroxy-L-threonine + NAD+ <=> 2-Amino-3-oxo-4-phosphonooxybutyrate + NADH + H+ (R05681, EC 1.1.1.262). Catalysed by 4-hydroxythreonine-4-phosphate dehydrogenase: pdxA (G5B39_05855).
5) 2-Amino-3-oxo-4-phosphonooxybutyrate => 3-Amino-2-oxopropyl phosphate. 2-Amino-3-oxo-4-phosphonooxybutyrate <=> 3-Amino-2-oxopropyl phosphate + CO2 (R07406, EC 1.1.1.262). Catalysed by 4-hydroxythreonine-4-phosphate dehydrogenase: pdxA.
6) 3-Amino-2-oxopropyl phosphate => Pyridoxine phosphate. 3-Amino-2-oxopropyl phosphate + 1-Deoxy-D-xylulose 5-phosphate <=> Pyridoxine phosphate + Orthophosphate + 2 H2O (R05838, EC 2.6.99.2). Catalysed by pyridoxine 5-phosphate synthase: G5B39_01030.
7) Pyridoxine phosphate => Pyridoxal phosphate. Pyridoxine phosphate + Oxygen <=> Hydrogen peroxide + Pyridoxal phosphate (R00278, EC 1.4.3.5). Catalysed by pyridoxamine 5'-phosphate oxidase: G5B39_00705, pdxH (G5B39_12095).

NAD biosynthesis, aspartate => quinolinate => NAD (module M00115, partly present):
1) L-Aspartate => Iminoaspartate. L-Aspartate + NAD+ <=> Iminoaspartate + NADH + H+ (R07410, EC 1.4.1.21). Catalysed by aspartate dehydrogenase: G5B39_15540. Alternatively: L-Aspartate + NADP+ <=> Iminoaspartate + NADPH + H+ (R07407, EC 1.4.1.21). Catalysed by aspartate dehydrogenase: G5B39_15540.
2) Iminoaspartate => Quinolinate. Reaction R04292.
3) Quinolinate => Nicotinate D-ribonucleotide. Reaction R03348.
4) Nicotinate D-ribonucleotide => Deamino-NAD+. ATP + Nicotinate D-ribonucleotide <=> Diphosphate + Deamino-NAD+ (R03005, EC 2.7.7.18). Catalysed by nicotinate-nucleotide adenylyltransferase: G5B39_06135.
5) Deamino-NAD+ => NAD+. ATP + Deamino-NAD+ + Ammonia <=> AMP + Diphosphate + NAD+ (R00189, EC 6.3.1.5). Catalysed by NAD+ synthase: G5B39_06925.

Pantothenate biosynthesis, valine/L-aspartate => pantothenate (module M00119, partly present):
1) L-Valine <=> 3-Methyl-2-oxobutanoic acid. L-Valine + 2-Oxoglutarate <=> 3-Methyl-2-oxobutanoic acid + L-Glutamate (R01214, EC 2.6.1.42). Catalysed by branched-chain amino acid aminotransferase: G5B39_02705.
2) 3-Methyl-2-oxobutanoic acid => 2-Dehydropantoate. 5,10-Methylenetetrahydrofolate + 3-Methyl-2-oxobutanoic acid + H2O <=> Tetrahydrofolate + 2-Dehydropantoate (R01226, EC 2.1.2.11). Catalysed by 3-methyl-2-oxobutanoate hydroxymethyltransferase: panB (G5B39_05375).
3) 2-Dehydropantoate => (R)-Pantoate. (R)-Pantoate + NADP+ <=> 2-Dehydropantoate + NADPH + H+ (R02472, EC 1.1.1.169). Catalysed by 2-dehydropantoate 2-reductase: G5B39_09485, G5B39_15860.
4) New starting compound: L-Aspartate => beta-Alanine. Reaction R00489.
5) (R)-Pantoate + beta-Alanine => Pantothenate. ATP + (R)-Pantoate + beta-Alanine <=> AMP + Diphosphate + Pantothenate (R02473, EC 6.3.2.1). Catalysed by pantoate--beta-alanine ligase: G5B39_05380.

Further reactions:
* 4-Amino-2-methyl-5-(phosphooxymethyl)pyrimidine => 4-Amino-5-hydroxymethyl-2-methylpyrimidine diphosphate. ATP + 4-Amino-2-methyl-5-(phosphooxymethyl)pyrimidine <=> ADP + 4-Amino-5-hydroxymethyl-2-methylpyrimidine diphosphate (R04509, EC 2.7.4.7). Catalysed by hydroxymethylpyrimidine/phosphomethylpyrimidine kinase: thiD (G5B39_05570).
* 4-Amino-5-hydroxymethyl-2-methylpyrimidine diphosphate + 2-(2-Carboxy-4-methylthiazol-5-yl)ethyl phosphate => Thiamin monophosphate. 4-Amino-5-hydroxymethyl-2-methylpyrimidine diphosphate + 2-(2-Carboxy-4-methylthiazol-5-yl)ethyl phosphate <=> Thiamin monophosphate + Diphosphate + CO2 (R10712, EC 2.5.1.3). Catalysed by thiamine-phosphate pyrophosphorylase: thiE (G5B39_05575), G5B39_10865.
* Demethylmenaquinol => Menaquinol. Demethylmenaquinol + S-Adenosyl-L-methionine <=> Menaquinol + S-Adenosyl-L-homocysteine (R09736, EC 2.1.1.163). Catalysed by demethylmenaquinone methyltransferase / 2-methoxy-6-polyprenyl-1,4-benzoquinol methylase: ubiE.
* Coproporphyrin III => Fe-coproporphyrin III. Fe-coproporphyrin III + 2 H+ <=> Coproporphyrin III + Fe2+ (R11329, EC 4.99.1.9). Catalysed by protoporphyrin/coproporphyrin ferrochelatase: G5B39_01750.
* L-Formylkynurenine => L-Kynurenine. L-Formylkynurenine + H2O <=> Formate + L-Kynurenine (R01959, EC 3.5.1.9). Catalysed by arylformamidase: G5B39_01335.
* 3-Hydroxy-L-kynurenine => 3-Hydroxyanthranilate. 3-Hydroxy-L-kynurenine + H2O <=> 3-Hydroxyanthranilate + L-Alanine (R02668, EC 3.7.1.3). Catalysed by kynureninase: kynU (G5B39_13915).
* Glycine => Iminoglycine. Glycine + Oxygen <=> Iminoglycine + Hydrogen peroxide (R07463, EC 1.4.3.19). Catalysed by glycine oxidase: G5B39_04015.
* Glycine => 5-Aminolevulinate. Succinyl-CoA + Glycine <=> 5-Aminolevulinate + CoA + CO2 (R00830, EC 2.3.1.37). Catalysed by 5-aminolevulinate synthase: hemA (G5B39_09040).
* Sirohydrochlorin => Siroheme. Siroheme + 2 H+ <=> Fe2+ + Sirohydrochlorin (R02864, EC 4.99.1.4). Catalysed by uroporphyrin-III C-methyltransferase / precorrin-2 dehydrogenase / sirohydrochlorin ferrochelatase: cobA.
* D-Glucose 1-phosphate => UDP-glucose. UTP + D-Glucose 1-phosphate <=> Diphosphate + UDP-glucose (R00289, EC 2.7.7.9). Catalysed by UTP--glucose-1-phosphate uridylyltransferase: galU (G5B39_03100).
* UDP-glucose => UDP-glucuronate. UDP-glucose + H2O + 2 NAD+ <=> UDP-glucuronate + 2 NADH + 2 H+ (R00286, EC 1.1.1.22). Catalysed by UDPglucose 6-dehydrogenase: G5B39_18310.
* Thiamine => Thiamin diphosphate. ATP + Thiamine <=> AMP + Thiamin diphosphate (R00619, EC 2.7.6.2). Catalysed by thiamine pyrophosphokinase: G5B39_11165.
* 3-Aminopropanal => beta-Alanine. 3-Aminopropanal + NAD+ + H2O <=> beta-Alanine + NADH + H+ (R00904, EC 1.2.1.3). Catalysed by aldehyde dehydrogenase (NAD+): G5B39_03195, G5B39_03575, G5B39_04095, G5B39_15305.
* Phylloquinone => Phylloquinol. Phylloquinone + NADH + H+ <=> Phylloquinol + NAD+ (R03816, EC 1.6.5.2). Catalysed by NAD(P)H dehydrogenase (quinone): G5B39_00275, G5B39_00280.
* Heme => Heme O. Heme + H2O + trans,trans-Farnesyl diphosphate <=> Heme O + Diphosphate (R07411, EC 2.5.1.141). Catalysed by heme o synthase: G5B39_00845.
* Heme O => Heme A. Heme O + H2O + 2 Acceptor <=> Heme A + 2 Reduced acceptor (R07412, EC 1.17.99.9). Catalysed by heme a synthase: G5B39_10855.
* GTP => 7,8-Dihydroneopterin 3'-triphosphate. GTP + H2O <=> 7,8-Dihydroneopterin 3'-triphosphate + Formate (R00424, EC 3.5.4.16). Catalysed by GTP cyclohydrolase IB: G5B39_11055.
* 4-Methyl-5-(2-phosphooxyethyl)thiazole + 4-Amino-5-hydroxymethyl-2-methylpyrimidine diphosphate => Thiamin monophosphate. 4-Amino-5-hydroxymethyl-2-methylpyrimidine diphosphate + 4-Methyl-5-(2-phosphooxyethyl)thiazole <=> Diphosphate + Thiamin monophosphate (R03223, EC 2.5.1.3). Catalysed by thiamine-phosphate pyrophosphorylase: thiE, G5B39_10865.
* Menaquinone => Menaquinol. Menaquinone + H+ + NADH <=> Menaquinol + NAD+ (R02964, EC 1.6.5.2). Catalysed by NAD(P)H dehydrogenase (quinone): G5B39_00275, G5B39_00280.
* NAD+ => NADP+. ATP + NAD+ <=> ADP + NADP+ (R00104, EC 2.7.1.23). Catalysed by NAD+ kinase: G5B39_08370.
* Dihydrofolate <=> Folate. Dihydrofolate + NAD+ <=> Folate + NADH + H+ (R02235, EC 1.5.1.3). Catalysed by dihydrofolate reductase: G5B39_08470.
* Folate => Tetrahydrofolate. Tetrahydrofolate + 2 NAD+ <=> Folate + 2 NADH + 2 H+ (R00937, EC 1.5.1.3). Catalysed by dihydrofolate reductase: G5B39_08470.
* Tetrahydrofolate <=> THF-L-glutamate. ATP + Tetrahydrofolate + L-Glutamate <=> ADP + Orthophosphate + THF-L-glutamate (R00942, EC 6.3.2.17). Catalysed by dihydrofolate synthase / folylpolyglutamate synthase: G5B39_02430.
* Folate => Tetrahydrofolate. Tetrahydrofolate + 2 NADP+ <=> Folate + 2 NADPH + 2 H+ (R00940, EC 1.5.1.3). Catalysed by dihydrofolate reductase: G5B39_08470.
* Dihydrofolate <=> Folate. Dihydrofolate + NADP+ <=> Folate + NADPH + H+ (R02236, EC 1.5.1.3). Catalysed by dihydrofolate reductase: G5B39_08470.
* UDP-glucuronate <=> UDP-D-galacturonate (R01385, EC 5.1.3.6). Catalysed by UDP-glucuronate 4-epimerase: G5B39_18545.
* Thiamine => 5-(2-Hydroxyethyl)-4-methylthiazole + 4-Amino-5-hydroxymethyl-2-methylpyrimidine. Thiamine + H2O <=> 4-Amino-5-hydroxymethyl-2-methylpyrimidine + 5-(2-Hydroxyethyl)-4-methylthiazole + H+ (R02133, EC 3.5.99.2). Catalysed by thiaminase (transcriptional activator TenA): tenA (G5B39_05560).
* 4-Amino-5-hydroxymethyl-2-methylpyrimidine => 4-Amino-2-methyl-5-(phosphooxymethyl)pyrimidine. ATP + 4-Amino-5-hydroxymethyl-2-methylpyrimidine <=> ADP + 4-Amino-2-methyl-5-(phosphooxymethyl)pyrimidine (R03471, EC 2.7.1.49). Catalysed by hydroxymethylpyrimidine/phosphomethylpyrimidine kinase: thiD.
* 5-(2-Hydroxyethyl)-4-methylthiazole => 4-Methyl-5-(2-phosphooxyethyl)thiazole. ATP + 5-(2-Hydroxyethyl)-4-methylthiazole <=> ADP + 4-Methyl-5-(2-phosphooxyethyl)thiazole (R04448, EC 2.7.1.50). Catalysed by hydroxyethylthiazole kinase: thiM (G5B39_05580).
* Enzyme N6-(dihydrolipoyl)lysine <=> Enzyme N6-(lipoyl)lysine. Enzyme N6-(dihydrolipoyl)lysine + NAD+ <=> Enzyme N6-(lipoyl)lysine + NADH + H+ (R07618, EC 1.8.1.4). Catalysed by dihydrolipoyl dehydrogenase: G5B39_05050, lpdA (G5B39_13480).
* L-Methionine => S-Adenosyl-L-methionine. Orthophosphate + Diphosphate + S-Adenosyl-L-methionine <=> ATP + L-Methionine + H2O (R00177, EC 2.5.1.6). Catalysed by S-adenosylmethionine synthetase: G5B39_07070.
* Nicotinamide => Nicotinate. Nicotinamide + H2O <=> Nicotinate + Ammonia (R01268, EC 3.5.1.19). Catalysed by nicotinamidase/pyrazinamidase: pncA (G5B39_02815).
* Nicotinate => Nicotinate D-ribonucleotide. Nicotinate D-ribonucleotide + Diphosphate + ADP + Orthophosphate <=> Nicotinate + 5-Phospho-alpha-D-ribose 1-diphosphate + ATP + H2O + H+ (R01724, EC 6.3.4.21). Catalysed by nicotinate phosphoribosyltransferase: pncB (G5B39_02810).
* Cob(I)alamin => Cobamide coenzyme. ATP + Cob(I)alamin <=> Triphosphate + Cobamide coenzyme (R01492, EC 2.5.1.17). Catalysed by cob(I)alamin adenosyltransferase: G5B39_04610; cob(I)alamin adenosyltransferase: cobO.
* L-Cysteine => [Enzyme]-S-sulfanylcysteine. [Enzyme]-cysteine + L-Cysteine <=> [Enzyme]-S-sulfanylcysteine + L-Alanine (R07460, EC 2.8.1.7). Catalysed by cysteine desulfurase: G5B39_07785, G5B39_16185.
* Reduced FMN => Dimethylbenzimidazole. Reduced FMN + Oxygen <=> Dimethylbenzimidazole + D-Erythrose 4-phosphate + H2O (R09083, EC 1.13.11.79). Catalysed by 5,6-dimethylbenzimidazole synthase: bluB (G5B39_09260).
* 7,8-Dihydrobiopterin => Tetrahydrobiopterin. Tetrahydrobiopterin + NADP+ <=> 7,8-Dihydrobiopterin + NADPH + H+ (R11765, EC 1.5.1.3). Catalysed by dihydrofolate reductase: G5B39_08470.
* THF-polyglutamate <=> THF-polyglutamate. ATP + THF-polyglutamate(n) + L-Glutamate <=> ADP + Orthophosphate + THF-polyglutamate(n+1) (R04241, EC 6.3.2.17). Catalysed by dihydrofolate synthase / folylpolyglutamate synthase: G5B39_02430.

Modules complete in this genome:
* Adenine ribonucleotide biosynthesis, IMP => ADP,ATP (M00049)
* Pyrimidine ribonucleotide biosynthesis, UMP => UDP/UTP,CDP/CTP (M00052)
* C1-unit interconversion, prokaryotes (M00140)
* Glutathione biosynthesis, glutamate => glutathione (M00118)
* Coenzyme A biosynthesis, pantothenate => CoA (M00120)
* Cobalamin biosynthesis, cobyrinate a,c-diamide => cobalamin (M00122)
* Lipoic acid biosynthesis, plants and bacteria, octanoyl-ACP => dihydrolipoyl-E2/H (M00881)
* Molybdenum cofactor biosynthesis, GTP => molybdenum cofactor (M00880)
